One subsystem of AGORA2 Streptococcus salivarius PS4, a genome-scale metabolic model of Streptococcus salivarius PS4, version 2.01: 5 reactions and 3 genes.

1. Chloramphenicol Microbiota nitroreduction
   Chloramphenicol + proton + Nicotinamide adenine dinucleotide phosphate - reduced <=> Water + Nicotinamide adenine dinucleotide phosphate + Nitrosochloramphenicol  (cytosol)
   Genes: 1157946.4.472.peg

2. Clonazepam Microbiota nitroreduction
   Clonazepam + 3 proton + 3 Nicotinamide adenine dinucleotide phosphate - reduced <=> 7-Aminoclonazepam + 2 Water + 3 Nicotinamide adenine dinucleotide phosphate  (cytosol)
   Genes: 1157946.4.472.peg

3. Cytidine Deaminase (Gemcitabine)
   Gemcitabine + Water + proton => 2,2-Difluorodeoxyuridine + Ammonium  (cytosol)
   Genes: 1157946.4.1843.peg

4. B-Galactosidase (Lactulose), Extracellular
   Water + Lactulose => D-Fructose + D-Galactose  (extracellular space)
   Genes: 1157946.4.480_8.peg

5. Nitrazepam Microbiota nitroreduction
   3 proton + 3 Nicotinamide adenine dinucleotide phosphate - reduced + Nitrazepam, Benzalin, Neozepam <=> 7-Amino Nitrozepam + 2 Water + 3 Nicotinamide adenine dinucleotide phosphate  (cytosol)
   Genes: 1157946.4.472.peg

Subsystem: Drug metabolism